Pyruvate metabolism in Pseudomonas putida KT2440
Subsystem of Pseudomonas_SEED_model (Devlin-Moyer/macaw), a genome-scale metabolic model of Pseudomonas putida KT2440. It holds 14 reactions and 18 genes.
The model file names no subsystems; reactions are grouped by the subsystem or pathway that their identifiers have in BiGG, VMH, KEGG or MetaCyc, so a group may be only a fragment of its pathway.

1. (S)-lactaldehyde:NAD+ oxidoreductase (rxn01053_c0), EC 1.2.1.-, 1.2.1.21, 1.2.1.22
   H2O + NAD + L-Lactaldehyde ⇌ NADH + 2 H+ + L-Lactate  (cytosol_0)
   Genes: PP_5258 or PP_2694

2. (S)-Lactate:ferricytochrome-c 2-oxidoreductase (rxn00145_c0), EC 1.1.2.3
   2 Cytochrome c3+ + L-Lactate ⇌ Pyruvate + 2 H+ + 2 Cytochrome c2+  (cytosol_0)
   Genes: PP_4736

3. Lactate ferricytochrome c 2 oxidoreductase (rxn00146_c0), EC 1.1.2.4
   2 Cytochrome c3+ + D-Lactate ⇌ Pyruvate + 2 H+ + 2 Cytochrome c2+  (cytosol_0)
   Genes: PP_1649

4. Pyruvaldehyde:NAD+ oxidoreductase (rxn00149_c0), EC 1.2.1.22, 1.2.1.23, 1.2.1.3
   H2O + NAD + 2-Oxopropanal ⇌ NADH + Pyruvate + 2 H+  (cytosol_0)
   Genes: PP_3602 or PP_1256

5. ATP:pyruvate,water phosphotransferase (rxn00147_c0), EC 2.7.9.2
   H2O + ATP + Pyruvate → Phosphate + AMP + Phosphoenolpyruvate + 3 H+  (cytosol_0)
   Genes: PP_0728 or PP_0729 or PP_2082

6. phosphate oxaloacetate carboxy lyase adding phosphatephosphoenolpyruvate forming (rxn00251_c0), EC 4.1.1.31
   Phosphate + Oxaloacetate + H+ ⇌ H2O + CO2 + Phosphoenolpyruvate  (cytosol_0)
   Genes: PP_1505

7. Lactate NAD plus oxidoreductase (rxn00500_c0), EC 1.1.1.28
   NAD + D-Lactate ⇌ NADH + Pyruvate + H+  (cytosol_0)
   Genes: PP_1649 or PP_1649

8. Lactaldehyde NAD plus 2 oxidoreductase (rxn01273_c0), EC 1.2.1.23
   H2O + NAD + D-Lactaldehyde ⇌ NADH + 2 H+ + D-Lactate  (cytosol_0)
   Genes: PP_3602 or PP_1256

9. diphosphate acetate phosphotransferase (rxn00230_c0), EC 2.7.2.12
   PPi + Acetate ⇌ Phosphate + Acetylphosphate  (cytosol_0)
   Genes: PP_0999

10. S Lactoylglutathione hydrolase (rxn01274_c0), EC 3.1.2.6
   H2O + (R)-S-Lactoylglutathione → GSH + H+ + D-Lactate  (cytosol_0)
   Genes: PP_4144

11. S Lactoylglutathione methylglyoxal lyase isomerizing (rxn01834_c0), EC 4.4.1.5
   (R)-S-Lactoylglutathione ⇌ GSH + 2-Oxopropanal  (cytosol_0)
   Genes: PP_3766

12. acetyl CoA glyoxylate C acetyltransferase thioester hydrolysing carboxymethyl forming (rxn00330_c0), EC 2.3.3.9, 4.1.3.2
   H2O + Acetyl-CoA + Glyoxalate → CoA + H+ + L-Malate  (cytosol_0)
   Genes: PP_0356

13. (S)-Malate:(acceptor) oxidoreductase (rxn00935_c0), EC 1.1.5.4
   FAD + H+ + L-Malate ⇌ Oxaloacetate + FADH2  (cytosol_0)
   Genes: PP_2925 or PP_1251 or PP_0751

14. (S)-Malate:NADP+ oxidoreductase(oxaloacetate-decarboxylating) (rxn00161_c0), EC 1.1.1.40
   NADP + L-Malate → NADPH + CO2 + Pyruvate  (cytosol_0)
   Genes: PP_5085

Genes: PP_2925, PP_1251, PP_0751, PP_1649, PP_3602, PP_1256, PP_0728, PP_0729, PP_2082, PP_1505, PP_4736, PP_5258, PP_2694, PP_0999, PP_5085, PP_4144, PP_0356, PP_3766